AGORA2 Escherichia coli UMN026: Glycine, serine, alanine, and threonine metabolism
Organism: Escherichia coli UMN026
20 reactions and 25 genes.

- L-aspartate + ATP → 4-Phospho-L-aspartate + ADP in the cytosol. aspartate kinase, irreversible, encoded by 585056.7.186.peg or 585056.7.4640.peg or 585056.7.4721.peg.
- L-Aspartate 4-semialdehyde + NADP+ + phosphate ⇌ 4-Phospho-L-aspartate + H+ + NADPH in the cytosol. aspartate-semialdehyde dehydrogenase (EC 1.2.1.11), encoded by 585056.7.2841_2.peg or 585056.7.4071_2.peg.
- Choline + NAD+ → betaine aldehyde + H+ + NADH in the cytosol. choline dehydrogenase (EC 1.1.1.-, 1.1.1.1), encoded by ECUMN_0349.
- betaine aldehyde + H2O + NAD+ → glycine betaine + 2 H+ + NADH in the cytosol. betaine-aldehyde dehydrogenase (EC 1.2.1.8), encoded by ECUMN_0350.
- betaine aldehyde + H2O + NADP+ → glycine betaine + 2 H+ + NADPH in the cytosol. betaine-aldehyde dehydrogenase (EC 1.2.1.8), encoded by ECUMN_0350.
- L-homoserine + NAD+ ⇌ L-Aspartate 4-semialdehyde + H+ + NADH in the cytosol. homoserine dehydrogenase (NADH) (EC 1.1.1.3), encoded by 585056.7.186_1.peg or 585056.7.4640_1.peg.
- L-homoserine + NADP+ ⇌ L-Aspartate 4-semialdehyde + H+ + NADPH in the cytosol. homoserine dehydrogenase (NADPH) (EC 1.1.1.3), encoded by 585056.7.186.peg or 585056.7.4640.peg.
- ATP + L-homoserine → ADP + H+ + O-phosphonato-L-homoserine(2-) in the cytosol. homoserine kinase (EC 2.7.1.39), encoded by 585056.7.187_6.peg.
- H2O + O-phosphonato-L-homoserine(2-) → phosphate + L-threonine in the cytosol. Threonine Synthase (EC 4.2.3.1), encoded by 585056.7.188.peg.
- L-threonine → Acetaldehyde + Glycine in the cytosol. Threonine aldolase, encoded by 585056.7.1258.peg.
- Glycine + H+ + Lipoylprotein → S-Aminomethyldihydrolipoylprotein + CO2 in the cytosol. glycine-cleavage complex (EC 1.4.4.2), encoded by ECUMN_3244.
- S-Aminomethyldihydrolipoylprotein + 5,6,7,8-Tetrahydrofolate → Dihydrolipolprotein + 5,10-Methylenetetrahydrofolate + Ammonium in the cytosol. glycine cleavage complex (EC 2.1.2.10), encoded by ECUMN_3245 and ECUMN_3246.
- Dihydrolipolprotein + NAD+ → H+ + Lipoylprotein + NADH in the cytosol. glycine-cleavage complex (EC 1.8.1.4), encoded by ECUMN_0113 or (ECUMN_3245 and ECUMN_3244) or (unknown gene and ECUMN_3245 and unknown gene).
- L-serine + 5,6,7,8-Tetrahydrofolate ⇌ Glycine + H2O + 5,10-Methylenetetrahydrofolate in the cytosol. Glycine Hydroxymethyltransferase, Reversible (EC 2.1.2.1), encoded by 585056.7.3058.peg.
- Acetyl-CoA + Glycine ⇌ L-2-amino-3-oxobutanoic acid + CoA in the cytosol. glycine C-acetyltransferase (EC 2.3.1.29), encoded by 585056.7.3637_5.peg or 585056.7.4309_4.peg.
- NAD+ + L-threonine → L-2-amino-3-oxobutanoic acid + H+ + NADH in the cytosol. L-threonine dehydrogenase (EC 1.1.1.103), encoded by 585056.7.4308.peg.
- L-threonine → 2-Oxobutanoate + Ammonium in the cytosol. L-Threonine Deaminase (EC 4.3.1.19), encoded by 585056.7.3778_2.peg or 585056.7.4465_3.peg.
- 3-phosphonatooxypyruvate(3-) + L-glutamate → 2-Oxoglutarate + O-Phospho-L-serine in the cytosol. Phosphoserine Transaminase (EC 2.6.1.52), encoded by 585056.7.1295_2.peg.
- H2O + O-Phospho-L-serine → phosphate + L-serine in the cytosol. Phosphoserine Phosphatase (L-Serine) (EC 3.1.3.3), encoded by 585056.7.5177_4.peg.
- D-serine → Ammonium + Pyruvate in the cytosol. d_Serine deaminase (EC 4.3.1.18), encoded by ECUMN_2695.

Genes: 585056.7.2841_2.peg, 585056.7.4071_2.peg, 585056.7.186.peg, 585056.7.4640.peg, 585056.7.4721.peg, ECUMN_0350, ECUMN_0349, ECUMN_3244, ECUMN_3245, ECUMN_3246, ECUMN_0113, 585056.7.3058.peg, 585056.7.3637_5.peg, 585056.7.4309_4.peg, 585056.7.186_1.peg, 585056.7.4640_1.peg, 585056.7.187_6.peg, 585056.7.1295_2.peg, 585056.7.5177_4.peg, ECUMN_2695, 585056.7.1258.peg, 585056.7.4308.peg, 585056.7.3778_2.peg, 585056.7.4465_3.peg, 585056.7.188.peg